One subsystem of filtered-Reactions.tbl (DriesClose/Validation-PaRMMoSaHN), a genome-scale metabolic model of an organism or community that the file does not name: 7 reactions and 2 genes.

1. citrate hydroxymutase, EC 4.2.1.3, 4.2.1.4
   Citrate <=> Isocitrate  (cytosol)
   Genes: KMAKEL_08245 or KMAKEL_11535
   KEGG R01324; MetaNetX MNXR95384

2. isocitrate hydro-lyase (cis-aconitate-forming), EC 4.2.1.3, 4.2.1.4
   Isocitrate <=> H2O + cis-Aconitate  (cytosol)
   Genes: KMAKEL_08245 or KMAKEL_11535
   KEGG R01900; MetaNetX MNXR95387

3. citrate hydro-lyase (cis-aconitate-forming), EC 4.2.1.3, 4.2.1.4
   Citrate <=> H2O + cis-Aconitate  (cytosol)
   Genes: KMAKEL_08245 or KMAKEL_11535
   KEGG R01325; MetaNetX MNXR95386

4. isocitrate hydro-lyase (cis-aconitate-forming), EC 4.2.1.3, 4.2.1.4
   D-threo-Isocitric acid <=> H2O + cis-Aconitate  (cytosol)
   Genes: KMAKEL_08245 or KMAKEL_11535

5. isocitrate hydro-lyase (cis-aconitate-forming), EC 4.2.1.3, 4.2.1.4
   D-erythro-Isocitric acid <=> H2O + cis-Aconitate  (cytosol)
   Genes: KMAKEL_08245 or KMAKEL_11535

6. citrate hydroxymutase, EC 4.2.1.3, 4.2.1.4
   Citrate <=> D-threo-Isocitric acid  (cytosol)
   Genes: KMAKEL_08245 or KMAKEL_11535

7. citrate hydroxymutase, EC 4.2.1.3, 4.2.1.4
   Citrate <=> D-erythro-Isocitric acid  (cytosol)
   Genes: KMAKEL_08245 or KMAKEL_11535

Subsystem: glyoxylate cycle